Model Exported from COBRA Toolbox (hardikdodia/Bioprocess_development_DFBA): Pentose Phosphate Pathway
Organism: an organism or community that the file does not name
11 reactions and 13 genes.

reaction | equation | compartment | EC | gene rule | PMID
G6PDH2r: Glucose 6-phosphate dehydrogenase | NADP+ + D-Glucose 6-phosphate <=> NADPH + H+ + 6-phospho-D-glucono-1,5-lactone | cytoplasm | 1.1.1.363, 1.1.1.49 | ECD_01823 | -
GND: Phosphogluconate dehydrogenase | NADP+ + 6-Phospho-D-gluconate => NADPH + D-Ribulose 5-phosphate + CO2 | cytoplasm | 1.1.1.351, 1.1.1.44 | ECD_01931 | -
RPE: Ribulose 5-phosphate 3-epimerase | D-Ribulose 5-phosphate <=> D-Xylulose 5-phosphate | cytoplasm | 5.1.3.1 | ECD_04166 or ECD_03238 | -
TKT1: Transketolase | Alpha-D-Ribose 5-phosphate + D-Xylulose 5-phosphate <=> Glyceraldehyde 3-phosphate + Sedoheptulose 7-phosphate | cytoplasm | 2.2.1.1 | ECD_02356 | -
TALA: Transaldolase | Glyceraldehyde 3-phosphate + Sedoheptulose 7-phosphate <=> D-Fructose 6-phosphate + D-Erythrose 4-phosphate | cytoplasm | 2.2.1.2 | ECD_02355 or ECD_00008 | -
FBA3: Sedoheptulose 1,7-bisphosphate D-glyceraldehyde-3-phosphate-lyase | Sedoheptulose 1,7-bisphosphate <=> D-Erythrose 4-phosphate + Dihydroxyacetone phosphate | cytoplasm | 4.1.2, 4.1.2.13 | ECD_02756 | -
TKT2: Transketolase | D-Erythrose 4-phosphate + D-Xylulose 5-phosphate <=> D-Fructose 6-phosphate + Glyceraldehyde 3-phosphate | cytoplasm | 2.2.1.1 | ECD_02356 | -
PFK_3: Phosphofructokinase (s7p) | ATP + Sedoheptulose 7-phosphate => ADP + H+ + Sedoheptulose 1,7-bisphosphate | cytoplasm | 2.7.1, 2.7.1.11 | ECD_03801 | -
RPI: Ribose-5-phosphate isomerase | Alpha-D-Ribose 5-phosphate <=> D-Ribulose 5-phosphate | cytoplasm | 5.3.1.6 | ECD_02745 or ECD_03962 | -
EDD: 6-phosphogluconate dehydratase | 6-Phospho-D-gluconate => H2O + 2-Dehydro-3-deoxy-D-gluconate 6-phosphate | cytoplasm | 4.2.1.12 | ECD_01822 | -
EDA: 2-dehydro-3-deoxy-phosphogluconate aldolase | 2-Dehydro-3-deoxy-D-gluconate 6-phosphate => Pyruvate + Glyceraldehyde 3-phosphate | cytoplasm | 4.1.2.14, 4.1.2.55 | ECD_01821 | -